One subsystem of iCHO2101 (LewisLabUCSD/iCHO3K), a genome-scale metabolic model of an organism or community that the file does not name: 1 reaction.

Boundary reactions, cytosol, closed by default: Igg.

Subsystem: DEMAND